Cardiolipin Biosynthesis CL(20:4(5Z,8Z,11Z,14Z)/20:3(11Z,14Z,17Z)/18:4(6Z,9Z,12Z,15Z)/22:6(4Z,7Z,10Z,13Z,16Z,19Z)) (SMP0333566)

Organism: Mus musculus
Category: Metabolite Pathway / Metabolic

Description:
Cardiolipin (CL) is an important component of the inner mitochondrial membrane where it constitutes about 20% of the total lipid composition. It is essential for the optimal function of numerous enzymes that are involved in mitochondrial energy metabolism (Wikipedia). Cardiolipin biosynthesis occurs mainly in the mitochondria, but there also exists an alternative synthesis route for CDP-diacylglycerol that takes place in the endoplasmic reticulum. This second route may supplement this pathway. All membrane-localized enzymes are coloured dark green in the image. First, dihydroxyacetone phosphate (or glycerone phosphate) from glycolysis is used by the cytosolic enzyme glycerol-3-phosphate dehydrogenase [NAD(+)] to synthesize sn-glycerol 3-phosphate. Second, the mitochondrial outer membrane enzyme glycerol-3-phosphate acyltransferase esterifies an acyl-group to the sn-1 position of sn-glycerol 3-phosphate to form 1-acyl-sn-glycerol 3-phosphate (lysophosphatidic acid or LPA). Third, the enzyme 1-acyl-sn-glycerol-3-phosphate acyltransferase converts LPA into phosphatidic acid (PA or 1,2-diacyl-sn-glycerol 3-phosphate) by esterifying an acyl-group to the sn-2 position of the glycerol backbone. PA is then transferred to the inner mitochondrial membrane to continue cardiolipin synthesis. Fourth, magnesium-dependent phosphatidate cytidylyltransferase catalyzes the conversion of PA into CDP-diacylglycerol. Fifth, CDP-diacylglycerol--glycerol-3-phosphate 3-phosphatidyltransferase synthesizes phosphatidylglycerophosphate (PGP). Sixth, phosphatidylglycerophosphatase and protein-tyrosine phosphatase dephosphorylates PGP to form phosphatidylglycerol (PG). Last, cardiolipin synthase catalyzes the synthesis of cardiolipin by transferring a phosphatidyl group from a second CDP-diacylglycerol to PG. It requires a divalent metal cation cofactor.

References:
PMID 3027100, PMID 3755721, PMID 3015943, PMID 1721057, PMID 16682971, PMID 16141072